999898.0 (lanl/friendlyNets): Folate biosynthesis
Organism: Peptococcaceae bacterium CEB3
13 reactions and 13 genes.
The model file names no subsystems; reactions are grouped by the subsystem or pathway that their identifiers have in BiGG, VMH, KEGG or MetaCyc, so a group may be only a fragment of its pathway.

1. chorismate:L-glutamine aminotransferase, EC 2.6.1.85
   L-Glutamine + Chorismate ⇌ L-Glutamate + ADC  (cytosol)
   Genes: WP_047829429.1 or WP_047828715.1

2. 7,8-dihydropteroate:L-glutamate ligase (ADP-forming), EC 6.3.2.12, 6.3.2.17
   ATP + L-Glutamate + Dihydropteroate → Dihydrofolate + ADP + Phosphate + H+  (cytosol)
   Genes: WP_084720085.1 and WP_084720085.1

3. Tetrahydrofolate:L-glutamate gamma-ligase (ADP-forming), EC 6.3.2.17
   ATP + L-Glutamate + Tetrahydrofolate → THF-L-glutamate + ADP + Phosphate + H+  (cytosol)
   Genes: WP_084720085.1

4. 4-amino-4-deoxychorismate pyruvate-lyase, EC 4.1.3.38
   ADC → Pyruvate + H+ + ABEE  (cytosol)
   Genes: WP_084719776.1

5. 2-amino-4-hydroxy-6-hydroxymethyl-7,8-dihydropteridine-diphosphate:4-aminobenzoate 2-amino-4-hydroxydihydropteridine-6-methenyltransferase, EC 2.5.1.15
   ABEE + 2-Amino-4-hydroxy-6-hydroxymethyl-7-8-dihydropteridinediphosphate → PPi + H+ + Dihydropteroate  (cytosol)
   Genes: WP_047828629.1 or WP_047827323.1 or WP_047828252.1 or WP_047828627.1

6. 2-amino-4-hydroxy-6-hydroxymethyl-7,8-dihydropteridine:4-aminobenzoate 2-amino-4-hydroxydihydropteridine-6-methenyltransferase, EC 2.5.1.15
   ABEE + 6-hydroxymethyl dihydropterin ⇌ H2O + Dihydropteroate  (cytosol)
   Genes: WP_047828629.1 or WP_047827323.1 or WP_047828252.1 or WP_047828627.1

7. GTP 8,9-hydrolase, EC 3.5.4.16
   H2O + GTP → Formamidopyrimidine nucleoside triphosphate  (cytosol)
   Genes: WP_047827875.1

8. formamidopyrimidine nucleoside triphosphate amidohydrolase, EC 3.5.4.16
   Formamidopyrimidine nucleoside triphosphate + H2O ⇌ 2,5-Diaminopyrimidine nucleoside triphosphate + Formate + H+  (cytosol)
   Genes: WP_047827875.1

9. 2,5-Diaminopyrimidine nucleoside triphosphate mutase, EC 3.5.4.16
   2,5-Diaminopyrimidine nucleoside triphosphate ⇌ 2,5-Diamino-6-(5'-triphosphoryl-3',4'-trihydroxy-2'-oxopentyl)- amino-4-oxopyrimidine  (cytosol)
   Genes: WP_047827875.1 or WP_152680936.1 or WP_053060795.1

10. 2-Amino-4-hydroxy-6-(erythro-1,2,3-trihydroxypropyl) dihydropteridine triphosphate hydrolase, EC 3.5.4.16
   2,5-Diamino-6-(5'-triphosphoryl-3',4'-trihydroxy-2'-oxopentyl)- amino-4-oxopyrimidine → 7,8-Dihydroneopterin 3'-triphosphate + H2O  (cytosol)
   Genes: WP_047827875.1

11. 2-Amino-4-hydroxy-6-(erythro-1,2,3-trihydroxypropyl) dihydropteridine triphosphate phosphohydrolase (alkaline optimum), EC 3.1.3.1
   3 H2O + 7,8-Dihydroneopterin 3'-triphosphate → 3 Phosphate + 3 H+ + Dihydroneopterin  (cytosol)
   Genes: WP_047828630.1

12. 2-amino-4-hydroxy-6-(D-erythro-1,2,3-trihydroxypropyl)-7,8-dihydropteridine glycolaldehyde-lyase, EC 4.1.2.25
   Dihydroneopterin ⇌ Glycolaldehyde + 6-hydroxymethyl dihydropterin  (cytosol)
   Genes: WP_047828628.1

13. ATP:2-amino-4-hydroxy-6-hydroxymethyl-7,8-dihydropteridine 6'-pyrophosphotransferase, EC 2.7.6.3
   ATP + 6-hydroxymethyl dihydropterin → AMP + H+ + 2-Amino-4-hydroxy-6-hydroxymethyl-7-8-dihydropteridinediphosphate  (cytosol)
   Genes: WP_047827323.1 or WP_047828252.1 or WP_047828627.1